One subsystem of AGORA2 Salmonella enterica subsp enterica serovar Enteritidis str 53 407, a genome-scale metabolic model of Salmonella enterica subsp enterica serovar Enteritidis str 53 407, version 2.01: 4 reactions and 6 genes.

reaction | equation | compartment | EC | gene rule | PMID
Adenine Phosphoribosyltransferase | Adenine + 5-Phospho-alpha-D-ribose 1-diphosphate => AMP + Diphosphate | cytosol | 2.4.2.7, 2.4.2.8 | WP_000127350.1 or SEEE3407_RS40940 | -
Guanine Phosphoribosyltransferase | Guanine + 5-Phospho-alpha-D-ribose 1-diphosphate => GMP + Diphosphate | cytosol | 2.4.2.22, 2.4.2.7, 2.4.2.8 | SEEE3407_RS25855 or SEEE3407_RS41765 | -
Hypoxanthine Phosphoribosyltransferase (Hypoxanthine) | Hypoxanthine + 5-Phospho-alpha-D-ribose 1-diphosphate => IMP + Diphosphate | cytosol | 2.4.2.8 | SEEE3407_RS25855 | -
uracil phosphoribosyltransferase | 5-Phospho-alpha-D-ribose 1-diphosphate + uracil => Diphosphate + UMP | cytosol | 2.4.2.9 | unknown gene and (WP_000706208.1 or SEEE3407_RS42840) | -

Subsystem: Nucleotide salvage pathway